Cardiolipin Biosynthesis CL(16:0/18:1(11Z)/16:0/18:1(9Z)) (SMP0068598, PW069611)

Organism: Mus musculus
Category: Metabolic

Reactions and transport:
1. NADH + Dihydroxyacetone phosphate + Hydrogen Ion => NAD + Glycerol 3-phosphate; catalyst: Glycerol-3-phosphate dehydrogenase [NAD(+)], cytoplasmic (Gpd1)
2. Palmityl-CoA + Glycerol 3-phosphate => Coenzyme A + LPA(16:0/0:0); catalyst: Glycerol-3-phosphate acyltransferase 1, mitochondrial (Gpam)
3. LPA(16:0/0:0) + cis-Vaccenoyl-CoA => Coenzyme A + PA(16:0/18:1(11Z)); catalyst: 1-acyl-sn-glycerol-3-phosphate acyltransferase epsilon (Agpat5)
4. Transport: PA(16:0/18:1(11Z)) [Mitochondrial Outer Membrane] => PA(16:0/18:1(11Z)) [Mitochondrial Inner Membrane]
5. Cytidine triphosphate + PA(16:0/18:1(11Z)) => CDP-DG(16:0/18:1(11Z)) + Pyrophosphate; catalyst: Phosphatidate cytidylyltransferase 2 (Cds2); EC 2.7.7.41
6. CDP-DG(16:0/18:1(11Z)) + Glycerol 3-phosphate => Cytidine monophosphate + PGP(16:0/18:1(11Z)); catalyst: CDP-diacylglycerol--glycerol-3-phosphate 3-phosphatidyltransferase, mitochondrial (Pgs1); EC 2.7.8.5
7. Water + PGP(16:0/18:1(11Z)) => PG(16:0/18:1(11Z)) + Phosphate; catalyst: Phosphatidylglycerophosphatase and protein-tyrosine phosphatase 1 (Ptpmt1)
8. CDP-DG(16:0/18:1(9Z)) + PG(16:0/18:1(11Z)) => Cytidine monophosphate + CL(16:0/18:1(11Z)/16:0/18:1(9Z)); catalyst: Cardiolipin synthase (CMP-forming) (Crls1)

Linked pathways:
Glycolysis via Dihydroxyacetone phosphate

Proteins:
Glycerol-3-phosphate acyltransferase 1, mitochondrial (Gpam, Q61586); Phosphatidylglycerophosphatase and protein-tyrosine phosphatase 1 (Ptpmt1, Q66GT5); CDP-diacylglycerol--glycerol-3-phosphate 3-phosphatidyltransferase, mitochondrial (Pgs1, Q8BHF7); Phosphatidate cytidylyltransferase 2 (Cds2, Q99L43); 1-acyl-sn-glycerol-3-phosphate acyltransferase epsilon (Agpat5, Q9D1E8); Cardiolipin synthase (CMP-forming) (Crls1, Q80ZM8); Glycerol-3-phosphate dehydrogenase [NAD(+)], cytoplasmic (Gpd1, P13707)

Metabolites:
CDP-DG(16:0/18:1(11Z)); CDP-DG(16:0/18:1(9Z)); CL(16:0/18:1(11Z)/16:0/18:1(9Z)); Coenzyme A; Cytidine monophosphate; Cytidine triphosphate; Dihydroxyacetone phosphate; Glycerol 3-phosphate; Hydrogen Ion; LPA(16:0/0:0); NAD; NADH; PA(16:0/18:1(11Z)); PG(16:0/18:1(11Z)); PGP(16:0/18:1(11Z)); Palmityl-CoA; Phosphate; Pyrophosphate; Water; cis-Vaccenoyl-CoA

Summary:
Cardiolipin (CL) is an important component of the inner mitochondrial membrane where it constitutes about 20% of the total lipid composition. It is essential for the optimal function of numerous enzymes that are involved in mitochondrial energy metabolism (Wikipedia). Cardiolipin biosynthesis occurs mainly in the mitochondria, but there also exists an alternative synthesis route for CDP-diacylglycerol that takes place in the endoplasmic reticulum. This second route may supplement this pathway. All membrane-localized enzymes are coloured dark green in the image. First, dihydroxyacetone phosphate (or glycerone phosphate) from glycolysis is used by the cytosolic enzyme glycerol-3-phosphate dehydrogenase [NAD(+)] to synthesize sn-glycerol 3-phosphate. Second, the mitochondrial outer membrane enzyme glycerol-3-phosphate acyltransferase esterifies an acyl-group to the sn-1 position of sn-glycerol 3-phosphate to form 1-acyl-sn-glycerol 3-phosphate (lysophosphatidic acid or LPA). Third, the enzyme 1-acyl-sn-glycerol-3-phosphate acyltransferase converts LPA into phosphatidic acid (PA or 1,2-diacyl-sn-glycerol 3-phosphate) by esterifying an acyl-group to the sn-2 position of the glycerol backbone. PA is then transferred to the inner mitochondrial membrane to continue cardiolipin synthesis. Fourth, magnesium-dependent phosphatidate cytidylyltransferase catalyzes the conversion of PA into CDP-diacylglycerol. Fifth, CDP-diacylglycerol--glycerol-3-phosphate 3-phosphatidyltransferase synthesizes phosphatidylglycerophosphate (PGP). Sixth, phosphatidylglycerophosphatase and protein-tyrosine phosphatase dephosphorylates PGP to form phosphatidylglycerol (PG). Last, cardiolipin synthase catalyzes the synthesis of cardiolipin by transferring a phosphatidyl group from a second CDP-diacylglycerol to PG. It requires a divalent metal cation cofactor.